Lactobacillus crispatus strain UMNLC6 (Tjmoutinho/Lactobacillus): Ubiquinone and other terpenoid-quinone biosynthesis
Organism: Lactobacillus crispatus
7 reactions and 1 gene.
The model file names no subsystems; reactions are grouped by the subsystem or pathway that their identifiers have in BiGG, VMH, KEGG or MetaCyc, so a group may be only a fragment of its pathway.

- 2-Oxoglutarate + L-Tyrosine <=> L-Glutamate + p-hydroxyphenylpyruvate in the cytosol. L-Tyrosine:2-oxoglutarate aminotransferase (EC 2.6.1.1, 2.6.1.5, 2.6.1.57), encoded by 47770__SBML_DOTGSBML_DOT__peg_._1740.
- 4-Hydroxybenzoate + Farnesylfarnesylgeraniol => PPi + H+ + 3-Octaprenyl-4-hydroxybenzoate in the cytosol. all-trans-octaprenyl-diphosphate:4-hydroxybenzoate 3-octaprenyltransferase (EC 2.5.1.-, 2.5.1.39), no gene assigned.
- H+ + 3-Octaprenyl-4-hydroxybenzoate => CO2 + 2-Octaprenylphenol in the cytosol. 3-octaprenyl-4-hydroxybenzoate carboxy-lyase (EC 4.1.1.-), no gene assigned.
- S-Adenosyl-L-methionine + 2-Octaprenyl-6-methoxy-1,4-benzoquinone => S-Adenosyl-homocysteine + H+ + 2-Octaprenyl-3-methyl-6-methoxy-1,4-benzoquinone in the cytosol. rxn03397_c (EC 2.1.1.201), no gene assigned.
- NADPH + O2 + H+ + 2-Octaprenyl-3-methyl-6-methoxy-1,4-benzoquinone => H2O + NADP + 2-Octaprenyl-3-methyl-5-hydroxy-6-methoxy-1,4-benzoquinone in the cytosol. 2-Octaprenyl-3-methyl-6-methoxy-1,4-benzoquinone ,NADPH2:oxygen oxidoreductase (EC 1.14.13.-), no gene assigned.
- S-Adenosyl-L-methionine + 2-Octaprenyl-3-methyl-5-hydroxy-6-methoxy-1,4-benzoquinone => S-Adenosyl-homocysteine + H+ + Ubiquinone-8 in the cytosol. 3-demethylubiquinone-9 3-o-methyltransferase (EC 2.1.1.64), no gene assigned.
- S-Adenosyl-L-methionine + 2-Octaprenyl-6-hydroxyphenol => S-Adenosyl-homocysteine + H+ + 2-Octaprenyl-6-methoxyphenol in the cytosol. S-adenosyl-L-methionine:3-(all-trans-octaprenyl)benzene-1,2-diol 2-O-methyltransferase (EC 2.1.1.222), no gene assigned.